One subsystem of 89152.14 (emmamglass/ProbioticsAndWomensHealth), a genome-scale metabolic model of Peptacetobacter hiranonis: 13 reactions and 10 genes.
The model file names no subsystems; reactions are grouped by the subsystem or pathway that their identifiers have in BiGG, VMH, KEGG or MetaCyc, so a group may be only a fragment of its pathway.
Gene identifiers with a prefix, such as phx:KGNDJEFE_00644, appear to be sequence matches in KEGG and can belong to other species.

- TRHL + Protein N-pros-phosphohistidine <=> Trehalose 6-phosphate + Protein histidine in the cytosol. rxn11965 (EC 2.7.1.69), encoded by phx:KGNDJEFE_00644.
- H2O + Trehalose 6-phosphate <=> ALPHA-D-GLUCOSE + 6-O-phosphonato-alpha-D-glucopyranose in the cytosol. Alpha,Alpha-Trehalose-6-Phosphate Phosphoglucohydrolase (EC 3.2.1.122), encoded by elp:P12B_c3817.
- H2O + Sucrose <=> FRUCTOSE + ALPHA-D-GLUCOSE in the cytosol. R06088 (EC 3.2.1.20, 3.2.1.26, 3.2.1.48), encoded by phx:KGNDJEFE_00810.
- H2O + maltose-6-phosphate <=> ALPHA-D-GLUCOSE + 6-O-phosphonato-alpha-D-glucopyranose in the cytosol. Maltose-6'-phosphate 6-phosphoglucohydrolase (EC 3.2.1.122), encoded by elp:P12B_c3817.
- ATP + FRUCTOSE <=> ADP + H+ + 6-O-phosphonato-beta-D-fructofuranose in the cytosol. Hexokinase (EC 2.7.1.1, 2.7.1.4), encoded by phx:KGNDJEFE_00811.
- Maltose + Protein N-pros-phosphohistidine <=> maltose-6-phosphate + Protein histidine in the cytosol. Protein-N(pai)-phosphohistidine:sugar N(pai)-phosphotransferase (EC 2.7.1.69), encoded by phx:KGNDJEFE_00644.
- Sucrose + Protein N-pros-phosphohistidine <=> 6-Phosphosucrose + Protein histidine in the cytosol. R06212 (EC 2.7.1.69), encoded by phx:KGNDJEFE_00809.
- H2O + 6-Phosphosucrose <=> D-glucose-6-phosphate + D-Fructose in the cytosol. Beta-Fructofuranosidase (EC 3.2.1.26), encoded by phx:KGNDJEFE_00810.
- beta-D-Glucose 1-phosphate <=> beta-D-Glucose 6-phosphate in the cytosol. beta-D-Glucose 1-phosphate 1,6-phosphomutase (EC 5.4.2.6), encoded by cbut:ATN24_19360 or cbei:LF65_01915.
- Amylose + Glucose-1-phosphate <=> Starch + Phosphate in the cytosol. 1,4-alpha-D-Glucan:orthophosphate alpha-D-glucosyltransferase (EC 2.4.1.1), encoded by let:O77CONTIG1_04657.
- D-Glucoside + H2O <=> ROH + D-Glucose in the cytosol. D-Glucoside glucohydrolase (EC 3.2.1.21), encoded by now:GBF35_11770.
- H2O + TRHL <=> 2 D-Glucose in the cytosol. Alpha,Alpha-Trehalase (Vacuolar) (EC 3.2.1.28), encoded by msv:Mesil_0668.
- CELB + H2O <=> 2 beta-D-Glucose in the cytosol. Cellobiose Glucohydrolase (EC 3.2.1.21), encoded by now:GBF35_11770.

Genes: phx:KGNDJEFE_00644, cbut:ATN24_19360, cbei:LF65_01915, phx:KGNDJEFE_00809, phx:KGNDJEFE_00810, let:O77CONTIG1_04657, now:GBF35_11770, msv:Mesil_0668, phx:KGNDJEFE_00811, elp:P12B_c3817

Subsystem: Starch and sucrose metabolism